Cardiolipin Biosynthesis CL(10:0/15:1(11Z)/18:0/25:1(9Z)) (PW004964)

Organism: Saccharomyces cerevisiae S288C
Source: YMDB

Proteins
Probable 1-acyl-sn-glycerol-3-phosphate acyltransferase (SLC1, YDL052C, P33333); Glycerol-3-phosphate O-acyltransferase 1 (GPT1, YBL011W, P32784); Glycerol-3-phosphate O-acyltransferase 2 (GPT2, YKR067W, P36148); Lysophospholipid acyltransferase (ALE1, YOR175C, Q08548); CDP-diacylglycerol--glycerol-3-phosphate 3-phosphatidyltransferase (PGS1, YCL004W, P25578); Phosphatidate cytidylyltransferase (CDS1, YBR029C, P38221); Cardiolipin synthase (CRD1, YDL142C, Q07560); Lipase 5 (TGL5, YOR081C, Q12043); Lipase 4 (TGL4, YKR089C, P36165); Phosphatidylglycerophosphatase GEP4, mitochondrial (GEP4, YHR100C, P38812); Taz1p (N1NWI7); Cld1p (N1P9W4); Mitochondrial distribution and morphology protein 35 (MDM35, YKL053C-A, O60200); Mitochondrial distribution and morphology protein 10 (MDM10, YAL010C, P18409); Maintenance of mitochondrial morphology protein 1 (MMM1, YLL006W, P41800); Mitochondrial distribution and morphology protein 34 (MDM34, YGL219C, P53083); Phosphatidate cytidylyltransferase, mitochondrial (TAM41, YGR046W, P53230); Protein UPS1, mitochondrial (UPS1, YLR193C, Q05776); Lysophosphatidic acid:oleoyl-CoA acyltransferase 1 (LOA1, YPR139C, Q06508); Mitochondrial distribution and morphology protein 12 (MDM12, YOL009C, Q92328)

Metabolites
Coenzyme A; Glycerol 3-phosphate; Pyrophosphate; LPA(16:0/0:0); Cytidine triphosphate; Palmityl-CoA; Dihydroxyacetone phosphate; Cytidine monophosphate; NADPH; NADP; hexadec-2-enoyl-CoA; palmitoyl-CoA; hydron; water; phosphate; PA(16:0/16:1(9Z)); CL(10:0/15:1(11Z)/18:0/25:1(9Z)); 1-MLCL(0:0/16:0/16:0/16:0); 2-MLCL(16:0/16:0/16:0/0:0); CDP-DG(10:0/15:1(11Z)); CDP-DG(18:0/25:1(9Z)); PA(10:0/15:1(11Z)); PGP(16:0/16:0); PG(16:0/16:0); Glycerone phosphate

Reactions of these enzymes among the pathway's metabolites
1. PA(10:0/15:1(11Z)) + Hydrogen Ion + Cytidine triphosphate => Pyrophosphate + CDP-DG(10:0/15:1(11Z)); enzyme: Phosphatidate cytidylyltransferase (CDS1), Phosphatidate cytidylyltransferase, mitochondrial (TAM41)
2. CDP-DG(10:0/15:1(11Z)) + Glycerol 3-phosphate => PGP(16:0/16:0) + Hydrogen Ion + Cytidine monophosphate; enzyme: CDP-diacylglycerol--glycerol-3-phosphate 3-phosphatidyltransferase (PGS1)
3. PGP(16:0/16:0) + water => phosphate + PG(16:0/16:0); enzyme: Phosphatidylglycerophosphatase GEP4, mitochondrial (GEP4)
4. PG(16:0/16:0) + CDP-DG(18:0/25:1(9Z)) => Cytidine monophosphate + Hydrogen Ion + CL(10:0/15:1(11Z)/18:0/25:1(9Z)); enzyme: Cardiolipin synthase (CRD1)
5. CL(10:0/15:1(11Z)/18:0/25:1(9Z)) => 1-MLCL(0:0/16:0/16:0/16:0); enzyme: Cld1p (N1P9W4)
6. 2-MLCL(16:0/16:0/16:0/0:0) => CL(10:0/15:1(11Z)/18:0/25:1(9Z)); enzyme: Taz1p (N1NWI7)